GCF_964248465.1 (pascalaldo/bigg_models_data): Tyrosine, Tryptophan, and Phenylalanine Metabolism
Organism: an organism or community that the file does not name
18 reactions and 23 genes.
The model file names no subsystems; reactions are grouped by the subsystem or pathway that their identifiers have in BiGG, VMH, KEGG or MetaCyc, so a group may be only a fragment of its pathway.

1. 3-deoxy-D-arabino-heptulosonate 7-phosphate synthetase, EC 2.5.1.54
   D-Erythrose 4-phosphate + H2O + Phosphoenolpyruvate → 2-Dehydro-3-deoxy-D-arabino-heptonate 7-phosphate + Phosphate  (cytosol)
   Genes: CLOINNGCF_964248465_01300

2. 3-dehydroquinate synthase, EC 4.2.3.4
   2-Dehydro-3-deoxy-D-arabino-heptonate 7-phosphate → 3-Dehydroquinate + Phosphate  (cytosol)
   Genes: CLOINNGCF_964248465_05310

3. 3-dehydroquinate dehydratase, irreversible, EC 4.2.1.10
   3-Dehydroquinate → 3-Dehydroshikimate + H2O  (cytosol)
   Genes: CLOINNGCF_964248465_01345 or CLOINNGCF_964248465_14750 or CLOINNGCF_964248465_20270

4. Shikimate dehydrogenase, EC 1.1.1.25, 1.1.1.282
   3-Dehydroshikimate + H+ + NADPH ⇌ NADP+ + Shikimate  (cytosol)
   Genes: CLOINNGCF_964248465_01305 or CLOINNGCF_964248465_01320

5. Phenylalanine transaminase, EC 2.6.1.1, 2.6.1.5, 2.6.1.57, 2.6.1.9
   2-Oxoglutarate + L-Phenylalanine ⇌ L-Glutamate + Phenylpyruvate  (cytosol)
   Genes: CLOINNGCF_964248465_00240 or CLOINNGCF_964248465_02895 or CLOINNGCF_964248465_09455 or CLOINNGCF_964248465_09465

6. Tyrosine transaminase, EC 2.6.1.1, 2.6.1.5, 2.6.1.57, 2.6.1.9
   2-Oxoglutarate + L-Tyrosine ⇌ 3-(4-Hydroxyphenyl)pyruvate + L-Glutamate  (cytosol)
   Genes: CLOINNGCF_964248465_00240 or CLOINNGCF_964248465_02895 or CLOINNGCF_964248465_09455 or CLOINNGCF_964248465_09465

7. 3-phosphoshikimate 1-carboxyvinyltransferase, EC 2.5.1.19
   Phosphoenolpyruvate + Shikimate 5-phosphate ⇌ 5-O-(1-Carboxyvinyl)-3-phosphoshikimate + Phosphate  (cytosol)
   Genes: CLOINNGCF_964248465_05295

8. Chorismate synthase, EC 4.2.3.5
   5-O-(1-Carboxyvinyl)-3-phosphoshikimate → Chorismate + Phosphate  (cytosol)
   Genes: CLOINNGCF_964248465_05305

9. Anthranilate synthase, EC 4.1.3.27
   Chorismate + L-Glutamine → Anthranilate + L-Glutamate + H+ + Pyruvate  (cytosol)
   Genes: CLOINNGCF_964248465_08285 or (CLOINNGCF_964248465_08285 and CLOINNGCF_964248465_08290)

10. Anthranilate phosphoribosyltransferase, EC 2.4.2.18
   Anthranilate + 5-Phospho-alpha-D-ribose 1-diphosphate → Diphosphate + N-(5-Phospho-D-ribosyl)anthranilate  (cytosol)
   Genes: CLOINNGCF_964248465_08280 or CLOINNGCF_964248465_08285

11. Phosphoribosylanthranilate isomerase (irreversible), EC 5.3.1.24
   N-(5-Phospho-D-ribosyl)anthranilate → 1-(2-Carboxyphenylamino)-1-deoxy-D-ribulose 5-phosphate  (cytosol)
   Genes: CLOINNGCF_964248465_08270

12. Indole-3-glycerol-phosphate synthase, EC 4.1.1.48
   1-(2-Carboxyphenylamino)-1-deoxy-D-ribulose 5-phosphate + H+ → C'-(3-Indolyl)-glycerol 3-phosphate + CO2 + H2O  (cytosol)
   Genes: CLOINNGCF_964248465_08275

13. Tryptophan synthase (indoleglycerol phosphate), EC 4.2.1.20
   C'-(3-Indolyl)-glycerol 3-phosphate + L-Serine → Glyceraldehyde 3-phosphate + H2O + L-Tryptophan  (cytosol)
   Genes: CLOINNGCF_964248465_08265 or (CLOINNGCF_964248465_08260 and CLOINNGCF_964248465_08265)

14. Tryptophan synthase (indoleglycerol phosphate), EC 4.1.2.8, 4.2.1.20
   C'-(3-Indolyl)-glycerol 3-phosphate → Glyceraldehyde 3-phosphate + Indole  (cytosol)
   Genes: CLOINNGCF_964248465_08260 or CLOINNGCF_964248465_08265

15. Tryptophan synthase (indole), EC 4.2.1.122, 4.2.1.20
   Indole + L-Serine → H2O + L-Tryptophan  (cytosol)
   Genes: CLOINNGCF_964248465_08265

16. Chorismate mutase, EC 5.4.99.5
   Chorismate → Prephenate  (cytosol)
   Genes: CLOINNGCF_964248465_01300 or CLOINNGCF_964248465_05315 or CLOINNGCF_964248465_17240

17. Prephenate dehydrogenase, EC 1.3.1.12
   NAD+ + Prephenate → 3-(4-Hydroxyphenyl)pyruvate + CO2 + NADH  (cytosol)
   Genes: CLOINNGCF_964248465_05290

18. Prephenate dehydratase, EC 4.2.1.51, 4.2.1.91
   H+ + Prephenate → CO2 + H2O + Phenylpyruvate  (cytosol)
   Genes: CLOINNGCF_964248465_05315

Genes: CLOINNGCF_964248465_08280, CLOINNGCF_964248465_08285, CLOINNGCF_964248465_08290, CLOINNGCF_964248465_01300, CLOINNGCF_964248465_05315, CLOINNGCF_964248465_17240, CLOINNGCF_964248465_05305, CLOINNGCF_964248465_05310, CLOINNGCF_964248465_01345, CLOINNGCF_964248465_14750, CLOINNGCF_964248465_20270, CLOINNGCF_964248465_08275, CLOINNGCF_964248465_00240, CLOINNGCF_964248465_02895, CLOINNGCF_964248465_09455, CLOINNGCF_964248465_09465, CLOINNGCF_964248465_05290, CLOINNGCF_964248465_08270, CLOINNGCF_964248465_05295, CLOINNGCF_964248465_01305, CLOINNGCF_964248465_01320, CLOINNGCF_964248465_08265, CLOINNGCF_964248465_08260